De Novo Triacylglycerol Biosynthesis TG(20:3(5Z,8Z,11Z)/22:5(7Z,10Z,13Z,16Z,19Z)/22:1(13Z)) (SMP0023370, PW024245)

Organism: Homo sapiens
Category: Metabolic

Description:
A triglyceride (TG, triacylglycerol, TAG, or triacylglyceride) is an ester derived from glycerol and three fatty acids. Triglycerides are the main constituents of body fat in humans and other animals, as well as vegetable fat. They are also present in the blood to enable the bidirectional transference of adipose fat and blood glucose from the liver, and are a major component of human skin oils. (Wikipedia) De novo biosynthesis of triglycerides is also known as the phosphatidic acid pathway, and it is mainly associated with the liver and adipose tissue. All membrane-localized enzymes are coloured dark green in the image. First, dihydroxyacetone phosphate (or glycerone phosphate) from glycolysis is used by the cytosolic enzyme glycerol-3-phosphate dehydrogenase [NAD(+)] to synthesize sn-glycerol 3-phosphate. Second, the mitochondrial outer membrane enzyme glycerol-3-phosphate acyltransferase esterifies an acyl-group to the sn-1 position of sn-glycerol 3-phosphate to form 1-acyl-sn-glycerol 3-phosphate (lysophosphatidic acid or LPA). The next three steps are localized to the endoplasmic reticulum membrane. The enzyme 1-acyl-sn-glycerol-3-phosphate acyltransferase converts LPA into phosphatidic acid (1,2-diacyl-sn-glycerol 3-phosphate) by esterifying an acyl-group to the sn-2 position of the glycerol backbone. Next, magnesium-dependent phosphatidate phosphatase catalyzes the conversion of phosphatidic acid into diacylglycerol. Last, the enzyme diacylglycerol O-acyltransferase synthesizes triacylglycerol from diacylglycerol and a fatty acyl-CoA.

Proteins:
Glycerol-3-phosphate acyltransferase 1, mitochondrial (GPAM, Q9HCL2); Glycerol-3-phosphate dehydrogenase [NAD(+)], cytoplasmic (GPD1, P21695); 1-acyl-sn-glycerol-3-phosphate acyltransferase alpha (AGPAT1, Q99943); Diacylglycerol O-acyltransferase 1 (DGAT1, O75907); Phosphatidate phosphatase LPIN1 (LPIN1, Q14693)

Metabolites:
Clupanodonoyl-CoA; Coenzyme A; DG(20:3(5Z,8Z,11Z)/22:5(7Z,10Z,13Z,16Z,19Z)/0:0); Dihydroxyacetone phosphate; Erucoyl-CoA; Glycerol 3-phosphate; Hydrogen Ion; LPA(20:3(5Z,8Z,11Z)/0:0); Meadoyl-CoA; NAD; NADH; PA(20:3(5Z,8Z,11Z)/22:5(7Z,10Z,13Z,16Z,19Z)); Phosphate; TG(20:3(5Z,8Z,11Z)/22:5(7Z,10Z,13Z,16Z,19Z)/22:1(13Z)); Water

Reactions and transport:
1. NADH + Dihydroxyacetone phosphate + Hydrogen Ion => NAD + Glycerol 3-phosphate; catalyst: Glycerol-3-phosphate dehydrogenase [NAD(+)], cytoplasmic (GPD1)
2. Meadoyl-CoA + Glycerol 3-phosphate => Coenzyme A + LPA(20:3(5Z,8Z,11Z)/0:0); catalyst: Glycerol-3-phosphate acyltransferase 1, mitochondrial (GPAM)
3. Clupanodonoyl-CoA + LPA(20:3(5Z,8Z,11Z)/0:0) => Coenzyme A + PA(20:3(5Z,8Z,11Z)/22:5(7Z,10Z,13Z,16Z,19Z)); catalyst: 1-acyl-sn-glycerol-3-phosphate acyltransferase alpha (AGPAT1)
4. PA(20:3(5Z,8Z,11Z)/22:5(7Z,10Z,13Z,16Z,19Z)) + Water => DG(20:3(5Z,8Z,11Z)/22:5(7Z,10Z,13Z,16Z,19Z)/0:0) + Phosphate; catalyst: Phosphatidate phosphatase LPIN1 (LPIN1)
5. DG(20:3(5Z,8Z,11Z)/22:5(7Z,10Z,13Z,16Z,19Z)/0:0) + Erucoyl-CoA => Coenzyme A + TG(20:3(5Z,8Z,11Z)/22:5(7Z,10Z,13Z,16Z,19Z)/22:1(13Z)); catalyst: Diacylglycerol O-acyltransferase 1 (DGAT1)

Linked pathways:
Glycolysis via Dihydroxyacetone phosphate

References:
PMID 18238778, PMID 21873652, PMID 16214399, PMID 8944226, PMID 24549054, PMID 7772607, PMID 14702039, PMID 17974005